Path2Models BMID000000142132: Synthesis and degradation of ketone bodies
Organism: Escherichia coli O78:H11 (strain H10407 / ETEC)
1 reaction and 2 genes.
The model assigns no subsystems; reactions are grouped by the KEGG pathway of their KEGG reaction, so a group may be only a fragment of its pathway. Arrows are two-way because the pipeline did not curate directions.

1. Acetyl-CoA:acetyl-CoA C-acetyltransferase (MNXR341_i), EC 2.3.1.16, 2.3.1.9
   CoA + acetoacetyl-CoA(4-) ⇌ 2 acetyl-CoA(4-)  (intracellular)
   Genes: ETEC_2358 or ETEC_3031

Genes: ETEC_2358, ETEC_3031